KBase model GCF_000025405.2: Carotenoid biosynthesis
Organism: Pantoea ananatis LMG 20103
3 reactions and 1 gene.
The model file names no subsystems; reactions are grouped by the subsystem or pathway that their identifiers have in BiGG, VMH, KEGG or MetaCyc, so a group may be only a fragment of its pathway.

- 2 Geranylgeranyl diphosphate → PPi + H+ + Prephytoene diphosphate in the cytosol. Geranylgeranyl-diphosphate:geranylgeranyl-diphosphate geranylgeranyltransferase (EC 2.5.1.32, 2.5.1.99), encoded by PANA_RS21150.
- Prephytoene diphosphate → PPi + H+ + 15-cis-Phytoene in the cytosol. prephytoene diphosphate:geranylgeranyl-diphosphate geranylgeranyltransferase (EC 2.5.1.32), encoded by PANA_RS21150.
- Prephytoene diphosphate → PPi + H+ + Phytoene in the cytosol. prephytoene diphosphate:geranylgeranyl-diphosphate geranylgeranyltransferase (EC 2.5.1.32), encoded by PANA_RS21150.